HOT1A3_Genbank_annotations_parsed_by_Pathway_Tools_nogap_model_SEED_model (wosnat/HOT1A3-model): Riboflavin metabolism
Organism: an organism or community that the file does not name
9 reactions and 6 genes.
The model file names no subsystems; reactions are grouped by the subsystem or pathway that their identifiers have in BiGG, VMH, KEGG or MetaCyc, so a group may be only a fragment of its pathway.

- D-Ribulose5-phosphate => Formate + H+ + 3-4-dihydroxy-2-butanone4-phosphate in the cytosol_0. D ribulose 5 phosphate formate lyase L 3 4 dihydroxybutan 2 one 4 phosphate forming (EC 4.1.99.12), encoded by ACZ81_RS13030.
- 4--1-D-Ribitylamino-5-aminouracil + 3-4-dihydroxy-2-butanone4-phosphate => 2 H2O + Phosphate + H+ + 6-7-Dimethyl-8--1-D-ribityllumazine in the cytosol_0. 5 amino 6 D ribitylaminouracil butanedionetransferase (EC 2.5.1.78), encoded by ACZ81_RS13025.
- H+ + 2 6-7-Dimethyl-8--1-D-ribityllumazine => Riboflavin + 4--1-D-Ribitylamino-5-aminouracil in the cytosol_0. 6 7 Dimethyl 8 1 D ribityllumazine 6 7 dimethyl 8 1 D ribityllumazine 2 3 butanediyltransferase (EC 2.5.1.9), encoded by ACZ81_RS13035.
- ATP + Riboflavin <=> ADP + FMN + H+ in the cytosol_0. ATP:riboflavin 5'-phosphotransferase (EC 2.7.1.26), encoded by ACZ81_RS13260.
- ATP + FMN => PPi + FAD in the cytosol_0. ATP:FMN adenylyltransferase (EC 2.7.7.2), encoded by ACZ81_RS13260.
- 3 H2O + GTP => PPi + Formate + 3 H+ + 2,5-Diamino-6-(5'-phosphoribosylamino)-4-pyrimidineone in the cytosol_0. GTP 7 8 8 9 dihydrolase diphosphate forming (EC 3.5.4.25), encoded by ACZ81_RS13030 or ACZ81_RS00760.
- H2O + H+ + 2,5-Diamino-6-(5'-phosphoribosylamino)-4-pyrimidineone => NH3 + 5-Amino-6--5-phosphoribosylaminouracil in the cytosol_0. 2 5 Diamino 6 hydroxy 4 5 phosphoribosylamino pyrimidine 2 aminohydrolase (EC 3.5.4.26), encoded by ACZ81_RS13040.
- NADP + 5-Amino-6--5-phosphoribitylaminouracil <=> NADPH + H+ + 5-Amino-6--5-phosphoribosylaminouracil in the cytosol_0. 5-amino-6-(5-phosphoribitylamino)uracil:NADP+ 1'-oxidoreductase (EC 1.1.1.193), encoded by ACZ81_RS13040.
- H2O + H+ + 2,5-diamino-6-ribitylamino-4(3H)-pyrimidinone 5'-phosphate => NH3 + 5-Amino-6--5-phosphoribitylaminouracil in the cytosol_0. 2,5-diamino-6-ribitylamino-4(3H)-pyrimidinone 5'-phosphate deaminase (EC 3.5.4.-), encoded by ACZ81_RS13040.

Genes: ACZ81_RS13030, ACZ81_RS13260, ACZ81_RS00760, ACZ81_RS13025, ACZ81_RS13035, ACZ81_RS13040